1496.2021.PATRIC.KEGGprot.bhi (csbl/cdifficile_diet_interactions): Monoterpenoid biosynthesis
Organism: an organism or community that the file does not name
4 reactions and 1 gene.
The model file names no subsystems; reactions are grouped by the subsystem or pathway that their identifiers have in BiGG, VMH, KEGG or MetaCyc, so a group may be only a fragment of its pathway.

1. (-)-Limonene,NADPH:oxygen oxidoreductase (6-hydroxylating), EC 1.14.13.48
   Limonene + NADPH + O2 + H+ → (-)-trans-Carveol + H2O + NADP  (cytosol)
   Genes: ag:AAC25032

2. Carveol Dehydrogenase, EC 1.1.1.243
   NADP + (-)-trans-Carveol ⇌ Carvol + NADPH + H+  (cytosol)
   Genes: ag:AAC25032

3. (-)-Limonene,NADPH:oxygen oxidoreductase (7-hydroxylating), EC 1.14.13.49
   NADPH + O2 + H+ + Limonene → Perillyl alcohol + H2O + NADP  (cytosol)
   Genes: ag:AAC25032

4. Geranyl-Diphosphate Diphosphate-Lyase [Cyclizing, (-)-Endo-Fenchol-Forming], EC 4.2.3.10
   H2O + Geranyldiphosphate ⇌ Fenchyl alcohol + PPi + H+  (cytosol)